Carbon metabolism - Dyella telluris
KEGG pathway dtl01200
Organism: Dyella telluris (Prokaryotes > Bacteria > other Gammaproteobacteria > Dyella)
Genes are placed on KEGG's reference pathway by orthology. The organism may not use every step.
Class: Pathway map

Carbon metabolism is the most basic aspect of life. This map presents an overall view of central carbon metabolism, where the number of carbons is shown for each compound denoted by a circle, excluding a cofactor (CoA, CoM, THF, or THMPT) that is replaced by an asterisk. The map contains carbon utilization pathways of glycolysis (map00010), pentose phosphate pathway (map00030), and citrate cycle (map00020), and six known carbon fixation pathways (map00710 and map00720) as well as some pathways of methane metabolism (map00680). The six carbon fixation pathways are: (1) reductive pentose phosphate cycle (Calvin cycle) in plants and cyanobacteria that perform oxygenic photosynthesis, (2) reductive citrate cycle in photosynthetic green sulfur bacteria and some chemolithoautotrophs, (3) 3-hydroxypropionate bi-cycle in photosynthetic green nonsulfur bacteria, two variants of 4-hydroxybutyrate pathways in Crenarchaeota called (4) hydroxypropionate-hydroxybutyrate cycle and (5) dicarboxylate-hydroxybutyrate cycle, and (6) reductive acetyl-CoA pathway in methanogenic bacteria.

[Pentose phosphate pathway (Pentose phosphate cycle) (module M00004, complete in this genome)]
1. beta-D-Glucose 6-phosphate => D-Glucono-1,5-lactone 6-phosphate. beta-D-Glucose 6-phosphate + NADP+ <=> D-Glucono-1,5-lactone 6-phosphate + NADPH + H+ (R02736, EC 1.1.1.363, 1.1.1.49). Catalysed by glucose-6-phosphate 1-dehydrogenase: zwf (H8F01_09665). Alternatively: beta-D-Glucose 6-phosphate + NAD+ <=> D-Glucono-1,5-lactone 6-phosphate + NADH + H+ (R10907, EC 1.1.1.363). Catalysed by glucose-6-phosphate 1-dehydrogenase: zwf.
2. D-Glucono-1,5-lactone 6-phosphate => 6-Phospho-D-gluconate. D-Glucono-1,5-lactone 6-phosphate + H2O <=> 6-Phospho-D-gluconate (R02035, EC 3.1.1.31). Catalysed by 6-phosphogluconolactonase: pgl (H8F01_09660).
3. 6-Phospho-D-gluconate => D-Ribulose 5-phosphate. 6-Phospho-D-gluconate + NADP+ <=> D-Ribulose 5-phosphate + CO2 + NADPH + H+ (R01528, EC 1.1.1.44). Catalysed by 6-phosphogluconate dehydrogenase: gndA (H8F01_11220). Alternatively: 6-Phospho-D-gluconate + NAD+ <=> D-Ribulose 5-phosphate + CO2 + NADH + H+ (R10221, EC 1.1.1.343). Catalysed by 6-phosphogluconate dehydrogenase: gndA.
4. D-Ribulose 5-phosphate <=> D-Xylulose 5-phosphate (R01529, EC 5.1.3.1). Catalysed by ribulose-phosphate 3-epimerase: rpe (H8F01_12360).
5. From the product of step 3: D-Ribulose 5-phosphate <=> D-Ribose 5-phosphate. D-Ribose 5-phosphate <=> D-Ribulose 5-phosphate (R01056, EC 5.3.1.6). Catalysed by ribose 5-phosphate isomerase A: rpiA (H8F01_12550).
6. D-Ribose 5-phosphate + D-Xylulose 5-phosphate <=> Sedoheptulose 7-phosphate + D-Glyceraldehyde 3-phosphate. Sedoheptulose 7-phosphate + D-Glyceraldehyde 3-phosphate <=> D-Ribose 5-phosphate + D-Xylulose 5-phosphate (R01641, EC 2.2.1.1). Catalysed by transketolase: tkt (H8F01_06415), H8F01_18550, H8F01_18555.
7. Sedoheptulose 7-phosphate + D-Glyceraldehyde 3-phosphate <=> D-Erythrose 4-phosphate + D-Fructose 6-phosphate (R08575, EC 2.2.1.2). Catalysed by transaldolase: tal (H8F01_06950).
8. D-Erythrose 4-phosphate + D-Xylulose 5-phosphate <=> D-Fructose 6-phosphate + D-Glyceraldehyde 3-phosphate. D-Fructose 6-phosphate + D-Glyceraldehyde 3-phosphate <=> D-Erythrose 4-phosphate + D-Xylulose 5-phosphate (R01067, EC 2.2.1.1). Catalysed by transketolase: tkt, H8F01_18550, H8F01_18555.
9. D-Fructose 6-phosphate <=> alpha-D-Glucose 6-phosphate. alpha-D-Glucose 6-phosphate <=> D-Fructose 6-phosphate (R13199, EC 5.3.1.9). Catalysed by glucose-6-phosphate isomerase: pgi (H8F01_03865).
10. alpha-D-Glucose 6-phosphate <=> beta-D-Glucose 6-phosphate (R02739, EC 5.3.1.9). Catalysed by glucose-6-phosphate isomerase: pgi.

[Glycolysis (Embden-Meyerhof pathway), glucose => pyruvate (module M00001, complete in this genome)]
1. alpha-D-Glucose => alpha-D-Glucose 6-phosphate. ATP + alpha-D-Glucose <=> ADP + alpha-D-Glucose 6-phosphate (R01786, EC 2.7.1.2). Catalysed by glucokinase: H8F01_03190, glk (H8F01_08845), glk (H8F01_11015), glk (H8F01_11060), H8F01_19705.
2. alpha-D-Glucose 6-phosphate <=> D-Fructose 6-phosphate. Reaction R13199 (pgi), as in step 9 of module M00004.
3. D-Fructose 6-phosphate => D-Fructose 1,6-bisphosphate. ATP + D-Fructose 6-phosphate <=> ADP + D-Fructose 1,6-bisphosphate (R00756, EC 2.7.1.11). Catalysed by ATP-dependent phosphofructokinase / diphosphate-dependent phosphofructokinase: H8F01_07375.
4. D-Fructose 1,6-bisphosphate <=> Glycerone phosphate + D-Glyceraldehyde 3-phosphate (R01068, EC 4.1.2.13). Catalysed by fructose-bisphosphate aldolase, class I: H8F01_06430; fructose-bisphosphate aldolase, class I: H8F01_16260.
5. Glycerone phosphate <=> D-Glyceraldehyde 3-phosphate. D-Glyceraldehyde 3-phosphate <=> Glycerone phosphate (R01015, EC 5.3.1.1). Catalysed by triosephosphate isomerase (TIM): H8F01_18535.
6. D-Glyceraldehyde 3-phosphate <=> 3-Phospho-D-glyceroyl phosphate. D-Glyceraldehyde 3-phosphate + Orthophosphate + NAD+ <=> 3-Phospho-D-glyceroyl phosphate + NADH + H+ (R01061, EC 1.2.1.12). Catalysed by glyceraldehyde 3-phosphate dehydrogenase (phosphorylating): gap (H8F01_06455).
7. 3-Phospho-D-glyceroyl phosphate <=> 3-Phospho-D-glycerate. ATP + 3-Phospho-D-glycerate <=> ADP + 3-Phospho-D-glyceroyl phosphate (R01512, EC 2.7.2.3). Catalysed by phosphoglycerate kinase: H8F01_06400.
8. 3-Phospho-D-glycerate <=> 2-Phospho-D-glycerate. 2-Phospho-D-glycerate <=> 3-Phospho-D-glycerate (R01518, EC 5.4.2.11). Catalysed by 2,3-bisphosphoglycerate-dependent phosphoglycerate mutase: gpmA (H8F01_09145).
9. 2-Phospho-D-glycerate <=> Phosphoenolpyruvate. 2-Phospho-D-glycerate <=> Phosphoenolpyruvate + H2O (R00658, EC 4.2.1.11). Catalysed by enolase 1/2/3: eno (H8F01_01020).
10. Phosphoenolpyruvate => Pyruvate. ATP + Pyruvate <=> ADP + Phosphoenolpyruvate (R00200, EC 2.7.1.40). Catalysed by pyruvate kinase: pyk (H8F01_06440).

[Citrate cycle (TCA cycle, Krebs cycle) (module M00009, complete in this genome)]
1. Acetyl-CoA + Oxaloacetate <=> Citrate. Citrate + CoA <=> Acetyl-CoA + H2O + Oxaloacetate (R00351, EC 2.3.3.1, 2.3.3.5). Catalysed by citrate synthase: H8F01_12710; 2-methylcitrate synthase: prpC (H8F01_02225).
2. Citrate => Isocitrate. Citrate <=> cis-Aconitate + H2O (R01325, EC 4.2.1.3). Catalysed by aconitate hydratase: acnA (H8F01_18480); aconitate hydratase 2 / 2-methylisocitrate dehydratase: H8F01_18485. Then: Isocitrate <=> cis-Aconitate + H2O (R01900, EC 4.2.1.3). Catalysed by aconitate hydratase: acnA; aconitate hydratase 2 / 2-methylisocitrate dehydratase: H8F01_18485. Alternatively: Citrate <=> Isocitrate (R01324, EC 4.2.1.3). Catalysed by aconitate hydratase: acnA; aconitate hydratase 2 / 2-methylisocitrate dehydratase: H8F01_18485.
3. Isocitrate => 2-Oxoglutarate. Isocitrate + NADP+ <=> Oxalosuccinate + NADPH + H+ (R01899, EC 1.1.1.42). Catalysed by isocitrate dehydrogenase: H8F01_11290. Then: Oxalosuccinate <=> 2-Oxoglutarate + CO2 (R00268, EC 1.1.1.42). Catalysed by isocitrate dehydrogenase: H8F01_11290. Alternatively: Isocitrate + NADP+ <=> 2-Oxoglutarate + CO2 + NADPH + H+ (R00267, EC 1.1.1.42). Catalysed by isocitrate dehydrogenase: H8F01_11290. Alternatively: Isocitrate + NAD+ <=> 2-Oxoglutarate + CO2 + NADH + H+ (R00709, EC 1.1.1.41). Catalysed by isocitrate dehydrogenase (NAD+): H8F01_03950.
4. 2-Oxoglutarate + Enzyme N6-(lipoyl)lysine => [Dihydrolipoyllysine-residue succinyltransferase] S-succinyldihydrolipoyllysine. 2-Oxoglutarate + Thiamin diphosphate <=> 3-Carboxy-1-hydroxypropyl-ThPP + CO2 (R00621, EC 1.2.4.2). Catalysed by 2-oxoglutarate dehydrogenase E1 component: H8F01_17755. Then: 3-Carboxy-1-hydroxypropyl-ThPP + Enzyme N6-(lipoyl)lysine <=> [Dihydrolipoyllysine-residue succinyltransferase] S-succinyldihydrolipoyllysine + Thiamin diphosphate (R03316, EC 1.2.4.2). Catalysed by 2-oxoglutarate dehydrogenase E1 component: H8F01_17755. Alternatively: 2-Oxoglutarate + Enzyme N6-(lipoyl)lysine <=> [Dihydrolipoyllysine-residue succinyltransferase] S-succinyldihydrolipoyllysine + CO2 (R01700, EC 1.2.4.2). Catalysed by 2-oxoglutarate dehydrogenase E1 component: H8F01_17755.
5. [Dihydrolipoyllysine-residue succinyltransferase] S-succinyldihydrolipoyllysine => Succinyl-CoA + Enzyme N6-(dihydrolipoyl)lysine. Succinyl-CoA + Enzyme N6-(dihydrolipoyl)lysine <=> CoA + [Dihydrolipoyllysine-residue succinyltransferase] S-succinyldihydrolipoyllysine (R02570, EC 2.3.1.61). Catalysed by 2-oxoglutarate dehydrogenase E2 component (dihydrolipoamide succinyltransferase): odhB (H8F01_17750).
6. Enzyme N6-(dihydrolipoyl)lysine => Enzyme N6-(lipoyl)lysine. Enzyme N6-(dihydrolipoyl)lysine + NAD+ <=> Enzyme N6-(lipoyl)lysine + NADH + H+ (R07618, EC 1.8.1.4). Catalysed by dihydrolipoyl dehydrogenase: lpdA (H8F01_12285), lpdA (H8F01_17745).
7. Succinyl-CoA <=> Succinate. ATP + Succinate + CoA <=> ADP + Orthophosphate + Succinyl-CoA (R00405, EC 6.2.1.5). Catalysed by succinyl-CoA synthetase alpha subunit: sucD (H8F01_13580); succinyl-CoA synthetase beta subunit: sucC (H8F01_13575). Alternatively: Succinyl-CoA + Acetate <=> Acetyl-CoA + Succinate (R10343, EC 2.8.3.18). Catalysed by succinyl-CoA:acetate CoA-transferase: H8F01_15655.
8. Succinate <=> Fumarate. Quinone + Succinate <=> Hydroquinone + Fumarate (R02164, EC 1.3.5.1). Catalysed by succinate dehydrogenase flavoprotein subunit: H8F01_17335; succinate dehydrogenase iron-sulfur subunit: H8F01_17340; succinate dehydrogenase cytochrome b subunit: sdhC (H8F01_17325); succinate dehydrogenase membrane anchor subunit: sdhD (H8F01_17330).
9. Fumarate <=> (S)-Malate. (S)-Malate <=> Fumarate + H2O (R01082, EC 4.2.1.2). Catalysed by fumarate hydratase, class I: H8F01_14040; fumarate hydratase, class II: H8F01_17830.
10. (S)-Malate <=> Oxaloacetate. (S)-Malate + NAD+ <=> Oxaloacetate + NADH + H+ (R00342, EC 1.1.1.37). Catalysed by malate dehydrogenase: H8F01_02250.

[Methylcitrate cycle (module M00982, complete in this genome)]
1. Oxaloacetate + Propanoyl-CoA <=> 2-Methylcitrate. 2-Methylcitrate + CoA <=> Propanoyl-CoA + Oxaloacetate + H2O (R00931, EC 2.3.3.5). Catalysed by 2-methylcitrate synthase: prpC.
2. 2-Methylcitrate => 2-Methyl-trans-aconitate. 2-Methylcitrate <=> 2-Methyl-trans-aconitate + H2O (R11263, EC 4.2.1.117). Catalysed by 2-methylcitrate dehydratase (2-methyl-trans-aconitate forming): acnD (H8F01_02185).
3. 2-Methyl-trans-aconitate <=> (Z)-But-2-ene-1,2,3-tricarboxylate (R11264, EC 5.3.3.-). Catalysed by 2-methylaconitate isomerase: prpF (H8F01_02175).
4. (Z)-But-2-ene-1,2,3-tricarboxylate <=> (2S,3R)-3-Hydroxybutane-1,2,3-tricarboxylate. (2S,3R)-3-Hydroxybutane-1,2,3-tricarboxylate <=> (Z)-But-2-ene-1,2,3-tricarboxylate + H2O (R04425, EC 4.2.1.99). Catalysed by aconitate hydratase 2 / 2-methylisocitrate dehydratase: H8F01_18485; aconitate hydratase A / 2-methylisocitrate dehydratase: acnA.
5. (2S,3R)-3-Hydroxybutane-1,2,3-tricarboxylate <=> Succinate. (2S,3R)-3-Hydroxybutane-1,2,3-tricarboxylate <=> Pyruvate + Succinate (R00409, EC 4.1.3.30). Catalysed by isocitrate/methylisocitrate lyase: aceA (H8F01_09090); methylisocitrate lyase: prpB (H8F01_02230).
6. Succinate <=> Fumarate. Reaction R02164 (H8F01_17335, H8F01_17340, sdhC, sdhD), as in step 8 of module M00009.
7. Fumarate <=> (S)-Malate. Reaction R01082 (H8F01_14040, H8F01_17830), as in step 9 of module M00009.
8. (S)-Malate <=> Oxaloacetate. Reaction R00342 (H8F01_02250), as in step 10 of module M00009.

[Glyoxylate cycle (module M00012, complete in this genome)]
1. Acetyl-CoA + Oxaloacetate <=> Citrate. Reaction R00351 (H8F01_12710, prpC), as in step 1 of module M00009.
2. Citrate => cis-Aconitate. Reaction R01325 (acnA, H8F01_18485), as in step 2 of module M00009.
3. cis-Aconitate => Isocitrate. Reaction R01900 (acnA, H8F01_18485), as in step 2 of module M00009.
4. Isocitrate => Glyoxylate. Isocitrate <=> Succinate + Glyoxylate (R00479, EC 4.1.3.1). Catalysed by isocitrate/methylisocitrate lyase: aceA.
5. Acetyl-CoA + Glyoxylate <=> (S)-Malate. (S)-Malate + CoA <=> Acetyl-CoA + H2O + Glyoxylate (R00472, EC 2.3.3.9). Catalysed by malate synthase: H8F01_09085.
6. (S)-Malate <=> Oxaloacetate. Reaction R00342 (H8F01_02250), as in step 10 of module M00009.

[Entner-Doudoroff pathway, glucose-6P => glyceraldehyde-3P + pyruvate (module M00008, complete in this genome)]
1. beta-D-Glucose 6-phosphate => D-Glucono-1,5-lactone 6-phosphate. Reaction R02736 (zwf), as in step 1 of module M00004.
2. D-Glucono-1,5-lactone 6-phosphate => 6-Phospho-D-gluconate. Reaction R02035 (pgl), as in step 2 of module M00004.
3. 6-Phospho-D-gluconate => 2-Dehydro-3-deoxy-6-phospho-D-gluconate. 6-Phospho-D-gluconate <=> 2-Dehydro-3-deoxy-6-phospho-D-gluconate + H2O (R02036, EC 4.2.1.12). Catalysed by phosphogluconate dehydratase: H8F01_09655.
4. 2-Dehydro-3-deoxy-6-phospho-D-gluconate <=> D-Glyceraldehyde 3-phosphate + Pyruvate (R05605, EC 4.1.2.14). Catalysed by 2-dehydro-3-deoxyphosphogluconate aldolase / (4S)-4-hydroxy-2-oxoglutarate aldolase: eda (H8F01_09650).

[Glycine cleavage system (module M00621, complete in this genome)]
1. Glycine + Lipoylprotein <=> [Protein]-S8-aminomethyldihydrolipoyllysine + CO2 (R03425, EC 1.4.4.2). Catalysed by glycine cleavage system P protein (glycine dehydrogenase): gcvP (H8F01_02060).
2. [Protein]-S8-aminomethyldihydrolipoyllysine + Tetrahydrofolate <=> Dihydrolipoylprotein + 5,10-Methylenetetrahydrofolate + Ammonia (R04125, EC 2.1.2.10). Catalysed by glycine cleavage system T protein (aminomethyltransferase): gcvT (H8F01_06195).
3. Dihydrolipoylprotein => Lipoylprotein. Dihydrolipoylprotein + NAD+ <=> Lipoylprotein + NADH + H+ (R03815, EC 1.8.1.4). Catalysed by dihydrolipoyl dehydrogenase: lpdA.
4. From the substrate of step 2: Glycine + Tetrahydrofolate => Ammonia + 5,10-Methylenetetrahydrofolate. Glycine + Tetrahydrofolate + NAD+ <=> 5,10-Methylenetetrahydrofolate + Ammonia + CO2 + NADH + H+ (R01221, EC 1.4.1.27). Catalysed by glycine cleavage system P protein (glycine dehydrogenase): gcvP; dihydrolipoyl dehydrogenase: lpdA; glycine cleavage system T protein (aminomethyltransferase): gcvT; glycine cleavage system H protein: gcvH (H8F01_06190).

[Phosphate acetyltransferase-acetate kinase pathway, acetyl-CoA => acetate (module M00579, complete in this genome)]
1. Acetyl-CoA <=> Acetyl phosphate. Acetyl-CoA + Orthophosphate <=> CoA + Acetyl phosphate (R00230, EC 2.3.1.8). Catalysed by phosphate acetyltransferase: H8F01_02885.
2. Acetyl phosphate <=> Acetate. ATP + Acetate <=> ADP + Acetyl phosphate (R00315, EC 2.7.2.1). Catalysed by acetate kinase: H8F01_02890.

[Reductive pentose phosphate cycle (Calvin cycle) (module M00165, partly present)]
1. CO2 + D-Ribulose 1,5-bisphosphate => 3-Phospho-D-glycerate. Reaction R00024. No gene is listed for this step.
2. 3-Phospho-D-glycerate <=> 3-Phospho-D-glyceroyl phosphate. Reaction R01512 (H8F01_06400), as in step 7 of module M00001.
3. 3-Phospho-D-glyceroyl phosphate <=> D-Glyceraldehyde 3-phosphate. Reaction R01061 (gap), as in step 6 of module M00001.
4. D-Glyceraldehyde 3-phosphate <=> Glycerone phosphate. Reaction R01015 (H8F01_18535), as in step 5 of module M00001.
5. D-Glyceraldehyde 3-phosphate + Glycerone phosphate <=> D-Fructose 1,6-bisphosphate. Reaction R01068 (H8F01_06430, H8F01_16260), as in step 4 of module M00001.
6. D-Fructose 1,6-bisphosphate => D-Fructose 6-phosphate. D-Fructose 1,6-bisphosphate + H2O <=> D-Fructose 6-phosphate + Orthophosphate (R00762, EC 3.1.3.11). Catalysed by fructose-1,6-bisphosphatase I: H8F01_10105.
7. D-Fructose 6-phosphate + D-Glyceraldehyde 3-phosphate <=> D-Erythrose 4-phosphate + D-Xylulose 5-phosphate. Reaction R01067 (tkt, H8F01_18550, H8F01_18555), as in step 8 of module M00004.
8. D-Erythrose 4-phosphate + Glycerone phosphate => Sedoheptulose 1,7-bisphosphate. Sedoheptulose 1,7-bisphosphate <=> Glycerone phosphate + D-Erythrose 4-phosphate (R01829, EC 4.1.2.13). Catalysed by fructose-bisphosphate aldolase, class I: H8F01_06430; fructose-bisphosphate aldolase, class I: H8F01_16260.
9. From the product of step 7: D-Erythrose 4-phosphate + D-Fructose 6-phosphate <=> Sedoheptulose 7-phosphate + D-Glyceraldehyde 3-phosphate. Reaction R08575 (tal), as in step 7 of module M00004.
10. From the product of step 8: Sedoheptulose 1,7-bisphosphate => Sedoheptulose 7-phosphate. Reaction R01845. No gene is listed for this step.
11. Sedoheptulose 7-phosphate + D-Glyceraldehyde 3-phosphate <=> D-Ribose 5-phosphate + D-Xylulose 5-phosphate. Reaction R01641 (tkt, H8F01_18550, H8F01_18555), as in step 6 of module M00004.
12. D-Ribose 5-phosphate <=> D-Ribulose 5-phosphate. Reaction R01056 (rpiA), as in step 5 of module M00004.
13. From the product of step 11: D-Xylulose 5-phosphate <=> D-Ribulose 5-phosphate. Reaction R01529 (rpe), as in step 4 of module M00004.
14. D-Ribulose 5-phosphate => D-Ribulose 1,5-bisphosphate. Reaction R01523. No gene is listed for this step.

[Serine biosynthesis, glycerate-3P => serine (module M00020, partly present)]
1. 3-Phospho-D-glycerate => 3-Phosphonooxypyruvate. 3-Phospho-D-glycerate + NAD+ <=> 3-Phosphonooxypyruvate + NADH + H+ (R01513, EC 1.1.1.95). Catalysed by D-3-phosphoglycerate dehydrogenase / 2-oxoglutarate reductase: serA (H8F01_15110).
2. 3-Phosphonooxypyruvate => O-Phospho-L-serine. O-Phospho-L-serine + 2-Oxoglutarate <=> 3-Phosphonooxypyruvate + L-Glutamate (R04173, EC 2.6.1.52). Catalysed by phosphoserine aminotransferase: serC (H8F01_18960).
3. O-Phospho-L-serine => L-Serine. Reaction R00582. No gene is listed for this step.

[C4-dicarboxylic acid cycle, NADP - malic enzyme type (module M00172, partly present)]
1. Phosphoenolpyruvate => Oxaloacetate. Orthophosphate + Oxaloacetate <=> H2O + Phosphoenolpyruvate + CO2 (R00345, EC 4.1.1.31). Catalysed by phosphoenolpyruvate carboxylase: ppc (H8F01_13010).
2. Oxaloacetate <=> (S)-Malate. Reaction R00343. No gene is listed for this step.
3. (S)-Malate <=> Pyruvate + CO2. (S)-Malate + NADP+ <=> Pyruvate + CO2 + NADPH + H+ (R00216, EC 1.1.1.40). Catalysed by malate dehydrogenase (oxaloacetate-decarboxylating)(NADP+): H8F01_12150.
4. Pyruvate => Phosphoenolpyruvate. Reaction R00206. No gene is listed for this step.

[Further reactions]
Acetyl-CoA => Malonyl-CoA. ATP + Acetyl-CoA + HCO3- <=> ADP + Orthophosphate + Malonyl-CoA (R00742, EC 6.4.1.2). Catalysed by acetyl-CoA carboxylase, biotin carboxylase subunit: accC (H8F01_07610); acetyl-CoA carboxylase carboxyl transferase subunit alpha: H8F01_04625; acetyl-CoA carboxylase carboxyl transferase subunit beta: H8F01_01670; acetyl-CoA carboxylase biotin carboxyl carrier protein: H8F01_07605.
3-Hydroxypropionyl-CoA => Propenoyl-CoA. 3-Hydroxypropionyl-CoA <=> Propenoyl-CoA + H2O (R03045, EC 4.2.1.17). Catalysed by 3-hydroxyacyl-CoA dehydrogenase / enoyl-CoA hydratase / 3-hydroxybutyryl-CoA epimerase: H8F01_21575.
Crotonoyl-CoA <=> (S)-3-Hydroxybutanoyl-CoA. (S)-3-Hydroxybutanoyl-CoA <=> Crotonoyl-CoA + H2O (R03026, EC 4.2.1.150, 4.2.1.17). Catalysed by short-chain-enoyl-CoA hydratase: H8F01_03830; 3-hydroxyacyl-CoA dehydrogenase / enoyl-CoA hydratase / 3-hydroxybutyryl-CoA epimerase: H8F01_21575.
(S)-3-Hydroxybutanoyl-CoA <=> Acetoacetyl-CoA. (S)-3-Hydroxybutanoyl-CoA + NAD+ <=> Acetoacetyl-CoA + NADH + H+ (R01975, EC 1.1.1.35). Catalysed by 3-hydroxyacyl-CoA dehydrogenase / enoyl-CoA hydratase / 3-hydroxybutyryl-CoA epimerase: H8F01_21575; 3-hydroxyacyl-CoA dehydrogenase: H8F01_19050.
Acetoacetyl-CoA <=> Acetyl-CoA. 2 Acetyl-CoA <=> CoA + Acetoacetyl-CoA (R00238, EC 2.3.1.9). Catalysed by acetyl-CoA C-acetyltransferase: H8F01_10475, H8F01_16310, H8F01_19185.
Pyruvate => Phosphoenolpyruvate. ATP + Pyruvate + H2O <=> AMP + Phosphoenolpyruvate + Orthophosphate (R00199, EC 2.7.9.2). Catalysed by pyruvate, water dikinase: ppsA (H8F01_21630).
Acetoacetyl-CoA <=> (R)-3-Hydroxybutanoyl-CoA. (R)-3-Hydroxybutanoyl-CoA + NADP+ <=> Acetoacetyl-CoA + NADPH + H+ (R01977, EC 1.1.1.36). Catalysed by acetoacetyl-CoA reductase: phbB (H8F01_04140), phbB (H8F01_17265).
Hydrogen peroxide => Oxygen. 2 Hydrogen peroxide <=> Oxygen + 2 H2O (R00009, EC 1.11.1.6). Catalysed by catalase: H8F01_01370.
Glycine => L-Serine. 5,10-Methylenetetrahydrofolate + Glycine + H2O <=> Tetrahydrofolate + L-Serine (R00945, EC 2.1.2.1). Catalysed by glycine hydroxymethyltransferase: H8F01_05825.
D-Glycerate => 3-Phospho-D-glycerate. ATP + D-Glycerate <=> ADP + 3-Phospho-D-glycerate (R01514, EC 2.7.1.31). Catalysed by D-glycerate 3-kinase: H8F01_05575.
Acetate => Acetyl-CoA. ATP + Acetate + CoA <=> AMP + Diphosphate + Acetyl-CoA (R00235, EC 6.2.1.1). Catalysed by acetyl-CoA synthetase: acs (H8F01_10060).
10-Formyltetrahydrofolate => 5,10-Methenyltetrahydrofolate. 5,10-Methenyltetrahydrofolate + H2O <=> 10-Formyltetrahydrofolate + H+ (R01655, EC 3.5.4.9). Catalysed by methylenetetrahydrofolate dehydrogenase (NADP+) / methenyltetrahydrofolate cyclohydrolase: folD (H8F01_19105).
5,10-Methenyltetrahydrofolate => 5,10-Methylenetetrahydrofolate. 5,10-Methylenetetrahydrofolate + NADP+ <=> 5,10-Methenyltetrahydrofolate + NADPH (R01220, EC 1.5.1.5). Catalysed by methylenetetrahydrofolate dehydrogenase (NADP+) / methenyltetrahydrofolate cyclohydrolase: folD.
5,10-Methylenetetrahydrofolate => 5-Methyltetrahydrofolate. 5-Methyltetrahydrofolate + NAD+ <=> 5,10-Methylenetetrahydrofolate + NADH + H+ (R07168, EC 1.5.1.54). Catalysed by methylenetetrahydrofolate reductase (NADH): metF (H8F01_12945).
O-Acetyl-L-serine + Hydrogen sulfide => L-Cysteine. O-Acetyl-L-serine + Hydrogen sulfide <=> L-Cysteine + Acetate (R00897, EC 2.5.1.47). Catalysed by cysteine synthase: H8F01_01090, cysK (H8F01_17805).
D-Ribose 5-phosphate <=> 5-Phospho-alpha-D-ribose 1-diphosphate. ATP + D-Ribose 5-phosphate <=> AMP + 5-Phospho-alpha-D-ribose 1-diphosphate (R01049, EC 2.7.6.1). Catalysed by ribose-phosphate pyrophosphokinase: H8F01_05000.
Pyruvate => Acetyl-CoA. Pyruvate + CoA + NAD+ <=> Acetyl-CoA + CO2 + NADH + H+ (R00209, EC 1.2.1.104). Catalysed by pyruvate dehydrogenase E1 component: aceE (H8F01_12155), aceE (H8F01_20130); dihydrolipoyl dehydrogenase: lpdA; pyruvate dehydrogenase E2 component (dihydrolipoyllysine-residue acetyltransferase): aceF (H8F01_12280).
Crotonoyl-CoA => Butanoyl-CoA. Butanoyl-CoA + NAD+ <=> Crotonoyl-CoA + NADH + H+ (R01171, EC 1.3.1.44). Catalysed by enoyl-[acyl-carrier protein] reductase / trans-2-enoyl-CoA reductase (NAD+): H8F01_18860.
2-Oxoglutarate => Succinyl-CoA. 2-Oxoglutarate + CoA + NAD+ <=> Succinyl-CoA + CO2 + NADH + H+ (R08549, EC 1.2.1.105). Catalysed by 2-oxoglutarate dehydrogenase E1 component: H8F01_17755; dihydrolipoyl dehydrogenase: lpdA; 2-oxoglutarate dehydrogenase E2 component (dihydrolipoamide succinyltransferase): odhB.
alpha-D-Glucose 6-phosphate <=> beta-D-Fructose 6-phosphate (R02740, EC 5.3.1.9). Catalysed by glucose-6-phosphate isomerase: pgi.
L-Serine => Ammonia + Pyruvate. L-Serine <=> Pyruvate + Ammonia (R00220, EC 4.3.1.17, 4.3.1.19). Catalysed by L-serine dehydratase: H8F01_06020; threonine dehydratase: H8F01_10755, ilvA (H8F01_10850).
Formate => CO2. Formate + NAD+ <=> H+ + CO2 + NADH (R00519, EC 1.17.1.9). Catalysed by formate dehydrogenase major subunit: fdnG (H8F01_16630); formate dehydrogenase iron-sulfur subunit: fdxH (H8F01_16635); formate dehydrogenase subunit gamma: H8F01_16640.
D-Gluconic acid => 6-Phospho-D-gluconate. ATP + D-Gluconic acid <=> ADP + 6-Phospho-D-gluconate (R01737, EC 2.7.1.12). Catalysed by gluconokinase: H8F01_13345.
Formaldehyde => Formate. S-Formylglutathione + H2O <=> Formate + Glutathione (R00527, EC 3.1.2.12). Catalysed by S-formylglutathione hydrolase: fghA (H8F01_15725).
Formaldehyde => Formate. S-(Hydroxymethyl)glutathione + NAD+ <=> S-Formylglutathione + NADH + H+ (R06983, EC 1.1.1.284). Catalysed by S-(hydroxymethyl)glutathione dehydrogenase / alcohol dehydrogenase: H8F01_18710.

[Modules complete in this genome]
Citrate cycle, first carbon oxidation, oxaloacetate => 2-oxoglutarate (M00010)
Citrate cycle, second carbon oxidation, 2-oxoglutarate => oxaloacetate (M00011)
Glyoxylate cycle (M00012)
Glycolysis, core module involving three-carbon compounds (M00002)
Pentose phosphate pathway (Pentose phosphate cycle) (M00004)
PRPP biosynthesis, ribose-5P => PRPP (M00005)
Pentose phosphate pathway, oxidative phase, glucose-6P => ribulose-5P (M00006)
Glycolysis (Embden-Meyerhof pathway), glucose => pyruvate (M00001)
Pentose phosphate pathway, non-oxidative phase, fructose-6P => ribose-5P (M00007)
Entner-Doudoroff pathway, glucose-6P => glyceraldehyde-3P + pyruvate (M00008)
Citrate cycle (TCA cycle, Krebs cycle) (M00009)
Glycine cleavage system (M00621)
Phosphate acetyltransferase-acetate kinase pathway, acetyl-CoA => acetate (M00579)
CAM (Crassulacean acid metabolism), dark (M00168)
Pyruvate oxidation, pyruvate => acetyl-CoA (M00307)
Methylcitrate cycle (M00982)
